Transport in Prevotella micans F0438
Subsystem of 883158.3 (emmamglass/ProbioticsAndWomensHealth), a genome-scale metabolic model of Prevotella micans F0438. It holds 44 reactions.
The model file names no subsystems; reactions are grouped by the subsystem or pathway that their identifiers have in BiGG, VMH, KEGG or MetaCyc, so a group may be only a fragment of its pathway.

- Deoxyadenosine [extracellular] <-> Deoxyadenosine [cytosol]. deoxyadenosine transport via diffusion (extracellular to periplasm), no gene assigned.
- Deoxycytidine [extracellular] <-> Deoxycytidine [cytosol]. deoxycytidine transport via diffusion (extracellular to periplasm), no gene assigned.
- 2 L-Phenylalanine [extracellular] + 2 H+ [extracellular] <-> 2 L-Phenylalanine [cytosol] + 2 H+ [cytosol]. Cotransport of L-phenylalanine and H+, no gene assigned.
- H2O [extracellular] + L-Tryptophan [extracellular] + ATP [cytosol] -> ADP [cytosol] + Phosphate [cytosol] + L-Tryptophan [cytosol] + H+ [cytosol]. Nonpolar-Amino-Acid-Transporting Atpase (EC 3.6.3.22), no gene assigned.
- Citrate [extracellular] + Mg [extracellular] <-> Citrate [cytosol] + Mg [cytosol]. rxn11078, no gene assigned.
- Oxaloacetate [extracellular] + H+ [extracellular] + Citrate [extracellular] <-> Oxaloacetate [cytosol] + H+ [cytosol] + Citrate [cytosol]. JM_Cre_733, no gene assigned.
- Oxaloacetate [extracellular] + H+ [extracellular] <-> Oxaloacetate [cytosol] + H+ [cytosol]. oxaloacetate transport, mitochondrial, no gene assigned.
- 2 Cl- [extracellular] + H+ [extracellular] <-> 2 Cl- [cytosol] + H+ [cytosol]. Chloride/Proton Antiport, no gene assigned.
- PAN [extracellular] <-> PAN [cytosol]. Pantothenate transport via diffusion (extracellular to periplasm), no gene assigned.
- L-Valine [extracellular] + Na+ [extracellular] <-> Na+ [cytosol] + L-Valine [cytosol]. L-Valine Transport In Via Sodium Symport, no gene assigned.
- 2 L-Alanine [extracellular] + 2 H+ [extracellular] <-> 2 L-Alanine [cytosol] + 2 H+ [cytosol]. Cotransport of L-alanine and H+, no gene assigned.
- D-Fructose [extracellular] + Phosphoenolpyruvate [cytosol] -> Pyruvate [cytosol] + D-fructose-6-phosphate [cytosol]. Fructose transport via PEP:Pyr PTS (f6p generating) (periplasm), no gene assigned.
- Oxaloacetate [extracellular] + H+ [extracellular] + 2 Na+ [extracellular] <-> CO2 [cytosol] + Pyruvate [cytosol] + 2 Na+ [cytosol]. Oxaloacetate Decarboxylase (na pump), no gene assigned.
- D-glucose-6-phosphate [extracellular] + H+ [extracellular] <-> H+ [cytosol] + D-glucose-6-phosphate [cytosol]. D-Glucose 6-phosphate transport via proton symport, no gene assigned.
- D-glucose-6-phosphate [extracellular] + 2 Phosphate [extracellular] <-> 2 Phosphate [cytosol] + D-glucose-6-phosphate [cytosol]. Glucose-6-phosphate transport via phosphate antiport, no gene assigned.
- Citrulline [extracellular] <-> Citrulline [cytosol]. TRANS-RXN-227.cm, no gene assigned.
- Riboflavin [extracellular] <-> Riboflavin [cytosol]. Riboflavin permease, no gene assigned.
- Phosphate [extracellular] + H2O [extracellular] + ATP [cytosol] -> ADP [cytosol] + 2 Phosphate [cytosol] + H+ [cytosol]. Phosphate-Transporting Atpase (EC 3.6.3.27, 3.A.1.7.-, 7.3.2.1), no gene assigned.
- BIOT [extracellular] + H2O [extracellular] + ATP [cytosol] -> ADP [cytosol] + Phosphate [cytosol] + H+ [cytosol] + BIOT [cytosol]. Biotin ABC transporter, no gene assigned.
- L-Proline [extracellular] + H2O [extracellular] + ATP [cytosol] -> L-Proline [cytosol] + ADP [cytosol] + Phosphate [cytosol] + H+ [cytosol]. Nonpolar-Amino-Acid-Transporting Atpase (EC 3.6.3.22), no gene assigned.
- 2 L-Leucine [extracellular] + 2 H+ [extracellular] <-> 2 H+ [cytosol] + 2 L-Leucine [cytosol]. Cotransport of L-leucine and H+, no gene assigned.
- L-Tyrosine [extracellular] <-> L-Tyrosine [cytosol]. L-tyrosine transport via diffusion (extracellular to periplasm), no gene assigned.
- Thiamin [extracellular] + H2O [extracellular] + ATP [cytosol] -> ADP [cytosol] + Phosphate [cytosol] + H+ [cytosol] + Thiamin [cytosol]. Thiamine Transport Via Abc System (EC 7.6.2.p), no gene assigned.
- Mn2+ [extracellular] <-> Mn2+ [cytosol]. manganese transport in via permease (no H+), no gene assigned.
- 2 L-Methionine [extracellular] + 2 H+ [extracellular] <-> 2 L-Methionine [cytosol] + 2 H+ [cytosol]. Cotransport of L-methionine and H+, no gene assigned.
- Nitrite [extracellular] + 3 Menaquinol 8 [extracellular] + H+ [extracellular] -> 3 Menaquinone 8 [cytosol] + 2 H2O [cytosol] + NH3 [cytosol]. nitrite Reductase (Menaquinole-8, periplasm), no gene assigned.
- Trithionate [extracellular] + Menaquinol 8 [extracellular] <-> Sulfite [cytosol] + H2S2O3 [cytosol] + Menaquinone 8 [cytosol]. Trithionate Reductase, no gene assigned.
- Nitrite [extracellular] + H+ [extracellular] <-> H+ [cytosol] + Nitrite [cytosol]. Nitrite Transport In Via Proton Symport, Reversible, no gene assigned.
- 2 NADPH [cytosol] + O2 [cytosol] + 14 H+ [cytosol] -> 2 H2O [extracellular] + 2 NADP [cytosol] + 12 H+ [extracellular]. Light_rxn_1, no gene assigned.
- 2 L-Cysteine [extracellular] + 2 H+ [extracellular] <-> 2 H+ [cytosol] + 2 L-Cysteine [cytosol]. Cotransport of L-cysteine and H+, no gene assigned.
- Co2+ [extracellular] + H2O [extracellular] + ATP [cytosol] <-> ADP [cytosol] + Phosphate [cytosol] + H+ [cytosol] + Co2+ [cytosol]. Rxnbwi-115367.Ce, no gene assigned.
- 2 L-Histidine [extracellular] + 2 H+ [extracellular] <-> 2 H+ [cytosol] + 2 L-Histidine [cytosol]. Cotransport of L-histidine and H+, no gene assigned.
- H2O [cytosol] + ATP [cytosol] + Pyridoxol [extracellular] -> ADP [cytosol] + Phosphate [cytosol] + H+ [cytosol] + Pyridoxol [cytosol]. Pyridoxine active transporter, no gene assigned.
- Folate [extracellular] <-> Folate [cytosol]. Folate Transport (Plasma Membrane), no gene assigned.
- H2O [extracellular] + ATP [cytosol] + Ca2+ [extracellular] <-> ADP [cytosol] + Phosphate [cytosol] + Ca2+ [cytosol] + H+ [cytosol]. calcium efflux  via ABC system (EC 3.6.3.-, 3.6.3.8, 7.2.2.h), no gene assigned.
- H+ [extracellular] + L-Asparagine [extracellular] <-> H+ [cytosol] + L-Asparagine [cytosol]. Trans-Rxnbwi-115637.Ce.Maizeexp.Asn_Asn, no gene assigned.
- D-Glucose [extracellular] + Phosphoenolpyruvate [cytosol] -> Pyruvate [cytosol] + D-glucose-6-phosphate [cytosol]. D-Glucose Transport Via Pep:Pyr Pts, no gene assigned.
- 2 L-Serine [extracellular] + 2 H+ [extracellular] <-> 2 L-Serine [cytosol] + 2 H+ [cytosol]. Cotransport of L-serine and H+, no gene assigned.
- L-Arginine [extracellular] + L-Glutamine [extracellular] <-> L-Arginine [cytosol] + L-Glutamine [cytosol]. sodium independent glutamine/arginine exchange, no gene assigned.
- L-Isoleucine [extracellular] + Na+ [extracellular] <-> L-Isoleucine [cytosol] + Na+ [cytosol]. L-Isoleucine Transport In Via Sodium Symport, no gene assigned.
- H+ [extracellular] + L-Threonine [extracellular] <-> H+ [cytosol] + L-Threonine [cytosol]. Trans-Rxnbwi-115637.Ce.Maizeexp.Thr_Thr, no gene assigned.
- L-Glutamate [extracellular] + L-Aspartate [extracellular] <-> L-Glutamate [cytosol] + L-Aspartate [cytosol]. aspartate-glutamate peroxisomal shuttle, no gene assigned.
- L-Lysine [extracellular] + H+ [extracellular] <-> L-Lysine [cytosol] + H+ [cytosol]. L-Lysine Transport Out Via Proton Antiport Reversible, no gene assigned.
- 2 Glycine [extracellular] + 2 H+ [extracellular] <-> 2 Glycine [cytosol] + 2 H+ [cytosol]. Cotransport of L-glycine and H+, no gene assigned.